AGORA2 Helicobacter pylori Puno135: Glutathione metabolism
Organism: Helicobacter pylori Puno135
8 reactions and 5 genes.
Reactions are grouped by the subsystem they have in other AGORA2 strains.

1. (5-Glutamyl)-peptide:amino-acid 5-glutamyltransferase (5GLUP5T1), EC 2.3.2.2
   L-3-Cyanoalanine + L-glutamate + proton ⇌ gamma-Glutamyl-beta-cyanoalanine + Water  (cytoplasm)
   Genes: HPPN135_RS05575
   MetaNetX MNXR74185

2. (5-Glutamyl)-peptide:amino-acid 5-glutamyltransferase (5GLUP5T2), EC 2.3.2.2
   L-3-Cyanoalanine + L-glutamate + 2 proton → gamma-Glutamyl-3-aminopropiononitrile + Carbon dioxide + Water  (cytoplasm)
   Genes: HPPN135_RS05575
   MetaNetX MNXR79647

3. Alanyl Aminopeptidase (Cys-Gly) (AMPTASECG), EC 3.4.11.1, 3.4.11.2, 3.4.11.23, 3.4.13.-, 3.4.13.18
   L-cysteinylglycine + Water → L-cysteine + Glycine  (cytoplasm)
   Genes: HPPN135_RS06520 or HPPN135_RS02735
   Rhea 28786; KEGG R00899; MetaNetX MNXR95828

4. Gamma-Glutamylcysteine Synthetase (GLUCYS), EC 6.3.2.2
   ATP + L-cysteine + L-glutamate → ADP + gamma-L-Glutamyl-L-cysteine + proton + hydrogenphosphate  (cytoplasm)
   Rhea 13288; KEGG R00894; MetaNetX MNXR100074

5. Glutathione Synthetase (GTHS), EC 6.3.2.3
   ATP + gamma-L-Glutamyl-L-cysteine + Glycine → ADP + Reduced glutathione + proton + hydrogenphosphate  (cytoplasm)
   Rhea 13560; KEGG R00497; MetaNetX MNXR100450

6. Glutathione:poly(4-glutamyl-cysteinyl)glycine 4-glutamylcysteinyltransferase (PGCGGCT)
   (gamma-Glutamylcysteine)n-glycine + Reduced glutathione ⇌ [Glu(-Cys)]n+1-Gly + Glycine  (cytoplasm)
   Genes: WP_001254510.1

7. Gamma-glutamyltransferase (GGTA), EC 2.3.2.2
   L-cysteinylglycine + L-glutamate → Reduced glutathione + Water  (cytoplasm)
   Genes: HPPN135_RS05575
   MetaNetX MNXR31648

8. trypanothione:hydroperoxide oxidoreductase (TPTHOR)
   N1,N8-Bis(glutathionyl)spermidine + Hydroperoxide ⇌ Water + ROH + Trypanothione disulfide  (cytoplasm)
   Genes: WP_000412952.1

Genes: HPPN135_RS05575, HPPN135_RS06520, HPPN135_RS02735, WP_001254510.1, WP_000412952.1